# RNA polymerase - Stutzerimonas stutzeri 28a24
KEGG pathway pstt03020
Organism: Stutzerimonas stutzeri 28a24 (Prokaryotes > Bacteria > other Gammaproteobacteria > Stutzerimonas)
The steps and any description are KEGG's general ones. This genome's genes are matched to them by orthology.
Only part of this genome's gene assignments is listed here.
Class: Genetic Information Processing > Transcription

[Genes]
CH92_03395: DNA-directed RNA polymerase subunit alpha [K03040; EC 2.7.7.6]
rpoB (CH92_03235): DNA-directed RNA polymerase subunit beta [K03043; EC 2.7.7.6]
CH92_03240: DNA-directed RNA polymerase subunit beta' [K03046; EC 2.7.7.6]
CH92_02010: DNA-directed RNA polymerase subunit omega [K03060; EC 2.7.7.6]
